# RNA polymerase - Rickettsia prowazekii GvV257
KEGG pathway rpg03020
Organism: Rickettsia prowazekii GvV257 (Prokaryotes > Bacteria > Alphaproteobacteria > Rickettsia)
Derived from the reference map by orthology, which does not show that the pathway is active here.
Class: Genetic Information Processing > Transcription

Genes
rpoB (MA5_02040): DNA-directed RNA polymerase subunit beta [K03043; EC 2.7.7.6]
MA5_02045: DNA-directed RNA polymerase subunit beta' [K03046; EC 2.7.7.6]
MA5_00120: DNA-directed RNA polymerase subunit alpha [K03040; EC 2.7.7.6]
rpoZ (MA5_04140): DNA-directed RNA polymerase subunit omega [K03060; EC 2.7.7.6]
